Pathway: Pyrimidine metabolism - Thauera sp. JM12B12
KEGG pathway thaj00240
Organism: Thauera sp. JM12B12 (Prokaryotes > Bacteria > Betaproteobacteria > Thauera)
Derived from the reference map by orthology, which does not show that the pathway is active here.
Only part of this genome's gene assignments is listed here.
Class: Metabolism > Nucleotide metabolism

## Pyrimidine deoxyribonucleotide biosynthesis, UDP => dTTP (module M00938, partly present)
Step 1: UDP => dUDP. Reaction R02018.
Step 2: dUDP <=> dUTP. ATP + dUDP <=> ADP + dUTP (R02331, EC 2.7.4.6). Catalysed by nucleoside-diphosphate kinase: ndk (AAG895_15320).
Step 3: dUTP => dUMP. dUTP + H2O <=> dUMP + Diphosphate (R02100, EC 3.6.1.23). Catalysed by dUTP diphosphatase: dut (AAG895_14550).
Step 4: dUMP => dTMP. Reaction R02101 or R06613.
Step 5: dTMP => dTDP. ATP + dTMP <=> ADP + dTDP (R02094, EC 2.7.4.9). Catalysed by dTMP kinase: tmk (AAG895_11585).
Step 6: dTDP <=> dTTP. ATP + dTDP <=> ADP + dTTP (R02093, EC 2.7.4.6). Catalysed by nucleoside-diphosphate kinase: ndk.

## Pyrimidine ribonucleotide biosynthesis, UMP => UDP/UTP,CDP/CTP (module M00052, partly present)
Step 1: UMP <=> UDP. ATP + UMP <=> ADP + UDP (R00158, EC 2.7.4.22). Catalysed by uridylate kinase: pyrH (AAG895_09080).
Step 2: UDP <=> UTP. ATP + UDP <=> ADP + UTP (R00156, EC 2.7.4.6). Catalysed by nucleoside-diphosphate kinase: ndk.
Step 3: UTP => CTP. Reaction R00571 or R00573.
Step 4: CTP <=> CDP. ATP + CDP <=> ADP + CTP (R00570, EC 2.7.4.6). Catalysed by nucleoside-diphosphate kinase: ndk.

## Further reactions
* L-Glutamine => Carbamoyl phosphate. 2 ATP + L-Glutamine + HCO3- + H2O <=> 2 ADP + Orthophosphate + L-Glutamate + Carbamoyl phosphate (R00575, EC 6.3.5.5). Catalysed by carbamoyl-phosphate synthase large subunit: carB (AAG895_07555).
* Orotate + 5-Phospho-alpha-D-ribose 1-diphosphate <=> Orotidine 5'-phosphate. Orotidine 5'-phosphate + Diphosphate <=> Orotate + 5-Phospho-alpha-D-ribose 1-diphosphate (R01870, EC 2.4.2.10). Catalysed by orotate phosphoribosyltransferase: pyrE (AAG895_02730).
* Orotidine 5'-phosphate => UMP. Orotidine 5'-phosphate <=> UMP + CO2 (R00965, EC 4.1.1.23). Catalysed by orotidine-5'-phosphate decarboxylase: pyrF (AAG895_03455).
* UMP => Uridine. UMP + H2O <=> Uridine + Orthophosphate (R00963, EC 3.1.3.5). Catalysed by 5'/3'-nucleotidase: surE (AAG895_06855).
* dUMP => dUDP. ATP + dUMP <=> ADP + dUDP (R02098, EC 2.7.4.9). Catalysed by dTMP kinase: tmk.
* dUMP => Deoxyuridine. dUMP + H2O <=> Deoxyuridine + Orthophosphate (R02102, EC 3.1.3.5). Catalysed by 5'/3'-nucleotidase: surE.
* dTMP => Thymidine. dTMP + H2O <=> Thymidine + Orthophosphate (R01569, EC 3.1.3.5). Catalysed by 5'/3'-nucleotidase: surE.
* CMP => Cytidine. CMP + H2O <=> Cytidine + Orthophosphate (R00511, EC 3.1.3.5). Catalysed by 5'/3'-nucleotidase: surE.
* dCDP <=> dCTP. ATP + dCDP <=> ADP + dCTP (R02326, EC 2.7.4.6). Catalysed by nucleoside-diphosphate kinase: ndk.
* dCMP => Deoxycytidine. dCMP + H2O <=> Deoxycytidine + Orthophosphate (R01664, EC 3.1.3.5). Catalysed by 5'/3'-nucleotidase: surE.
* 2'-Deoxy-5-hydroxymethylcytidine-5'-diphosphate => 2'-Deoxy-5-hydroxymethylcytidine-5'-triphosphate. 2'-Deoxy-5-hydroxymethylcytidine-5'-diphosphate + ATP <=> 2'-Deoxy-5-hydroxymethylcytidine-5'-triphosphate + ADP (R00139, EC 2.7.4.6). Catalysed by nucleoside-diphosphate kinase: ndk.
* dCTP => dUTP. dCTP + H2O <=> dUTP + Ammonia (R02325, EC 3.5.4.13). Catalysed by dCTP deaminase: dcd (AAG895_05950).
* 3'-UMP => Uridine. 3'-UMP + H2O <=> Uridine + Orthophosphate (R01877, EC 3.1.3.6). Catalysed by 5'/3'-nucleotidase: surE.
* 3'-CMP => Cytidine. 3'-CMP + H2O <=> Cytidine + Orthophosphate (R02370, EC 3.1.3.6). Catalysed by 5'/3'-nucleotidase: surE.
